Pathway: Nicotinate and nicotinamide metabolism - Borreliella afzelii K78
KEGG pathway bafe00760
Organism: Borreliella afzelii K78 (Prokaryotes > Bacteria > Spirochaetota > Borreliella)
Projected from a reference pathway through KEGG orthologs, so not all of it need apply to this organism.
Class: Metabolism > Metabolism of cofactors and vitamins

Reactions:
Nicotinate D-ribonucleotide <=> Deamino-NAD+. ATP + Nicotinate D-ribonucleotide <=> Diphosphate + Deamino-NAD+ (R03005, EC 2.7.7.18). Catalysed by nicotinate-nucleotide adenylyltransferase: nadD (BAFK78_795).
Deamino-NAD+ => NAD+. ATP + Deamino-NAD+ + L-Glutamine + H2O <=> AMP + Diphosphate + NAD+ + L-Glutamate (R00257, EC 6.3.5.1). Catalysed by NAD+ synthase (glutamine-hydrolysing): nadE (BAFK78_520).
Nicotinate D-ribonucleotide <=> Nicotinate. Nicotinate D-ribonucleotide + Diphosphate + ADP + Orthophosphate <=> Nicotinate + 5-Phospho-alpha-D-ribose 1-diphosphate + ATP + H2O + H+ (R01724, EC 6.3.4.21). Catalysed by nicotinate phosphoribosyltransferase: pcnB (BAFK78_644).
Nicotinamide => Nicotinate. Nicotinamide + H2O <=> Nicotinate + Ammonia (R01268, EC 3.5.1.19). Catalysed by nicotinamidase/pyrazinamidase: BAFK78_G023.
Nicotinamide D-ribonucleotide <=> NAD+. ATP + Nicotinamide D-ribonucleotide <=> Diphosphate + NAD+ (R00137, EC 2.7.7.18). Catalysed by nicotinate-nucleotide adenylyltransferase: nadD.
NAD+ => NADP+. ATP + NAD+ <=> ADP + NADP+ (R00104, EC 2.7.1.23). Catalysed by NAD+ kinase: BAFK78_306.
